One subsystem of iEcSMS35_1347 (USDBioinformatics/SBML2DB), a genome-scale metabolic model of Escherichia coli SMS-3-5: 118 reactions and 78 genes.
The model file names no subsystems; reactions are grouped by the subsystem or pathway that their identifiers have in BiGG, VMH, KEGG or MetaCyc, so a group may be only a fragment of its pathway.

1. silver transport out via proton antiport
   silver [cytosol] + H+ [extracellular space] → silver [extracellular space] + H+ [cytosol]
   Genes: cusB [EcSMS35_0592] and cusC [EcSMS35_0590] and cusF [EcSMS35_0591] and cusA [EcSMS35_0593]

2. aerobactin reductase
   2 Aerobactin + FADH2 → 2 aerobactin minus Fe3 + FAD + 2 Fe2+ + 2 H+  (cytosol)

3. aerobactin secretion (to periplasm)
   aerobactin minus Fe3 [cytosol] + H+ [periplasm] → aerobactin minus Fe3 [periplasm] + H+ [cytosol]

4. iron (Fe+2) transport out via proton antiport (periplasm)
   Fe2+ [cytosol] + H+ [periplasm] → Fe2+ [periplasm] + H+ [cytosol]
   Genes: fieF [EcSMS35_4355]

5. iron (II) transport via ABC system (periplasm)
   ATP [cytosol] + Fe2+ [periplasm] + H2O [cytosol] → ADP [cytosol] + Fe2+ [cytosol] + H+ [cytosol] + Phosphate [cytosol]
   Genes: feoB [EcSMS35_3690]

6. iron (II) transport in via proton symport (periplasm)
   Fe2+ [periplasm] + H+ [periplasm] → Fe2+ [cytosol] + H+ [cytosol]
   Genes: mntH [EcSMS35_2543]

7. iron (+2) transport in via permease (no H+)
   Fe2+ [periplasm] → Fe2+ [cytosol]
   Genes: zupT [EcSMS35_3337]

8. ferroxidase, EC 1.16.3.1
   4 Fe2+ + 4 H+ + O2 → 4 Fe3+ + 2 H2O  (periplasm)
   Genes: cueO [EcSMS35_0133]

9. iron (III) transport via ABC system (periplasm to cytoplasm), EC 3.6.3.30
   ATP [cytosol] + Fe3+ [periplasm] + H2O [cytosol] → ADP [cytosol] + Fe3+ [cytosol] + H+ [cytosol] + Phosphate [cytosol]

10. aerobactin reductase
   2 Aerobactin + Reduced FMN → 2 aerobactin minus Fe3 + 2 Fe2+ + FMN + 2 H+  (cytosol)

11. aerobactin reductase
   2 Aerobactin + Reduced riboflavin → 2 aerobactin minus Fe3 + 2 Fe2+ + 2 H+ + Riboflavin  (cytosol)

12. aerobactin Fe-loading reaction (spontaneous)
   aerobactin minus Fe3 + Fe3+ → Aerobactin  (extracellular space)
   Genes: none (spontaneous)

13. calcium (Ca+2) transport out via proton antiport (periplasm)
   Calcium [cytosol] + H+ [periplasm] → Calcium [periplasm] + H+ [cytosol]
   Genes: EcSMS35_1924

14. calcium / sodium antiporter (1:1)
   Calcium [cytosol] + Sodium [periplasm] ⇌ Calcium [periplasm] + Sodium [cytosol]
   Genes: EcSMS35_3492

15. chloride transport out via proton antiport (2:1) (periplasm)
   2 Chloride [periplasm] + H+ [cytosol] → 2 Chloride [cytosol] + H+ [periplasm]
   Genes: clcA [EcSMS35_0167] or EcSMS35_1607

16. coprogen(Fe(III)) reductase
   2 coprogen + FADH2 → 2 coprogen unloaded (no Fe(III)) + FAD + 2 Fe2+ + 2 H+  (cytosol)

17. coprogen unloaded secretion
   coprogen unloaded (no Fe(III)) [cytosol] + H+ [periplasm] → coprogen unloaded (no Fe(III)) [periplasm] + H+ [cytosol]

18. coprogen unloaded secretion (extracellular)
   coprogen unloaded (no Fe(III)) [periplasm] + H+ [periplasm] → coprogen unloaded (no Fe(III)) [extracellular space] + H+ [cytosol]

19. coprogen Fe-loading reaction (spontaneaous)
   coprogen unloaded (no Fe(III)) + Fe3+ → coprogen  (extracellular space)
   Genes: none (spontaneous)

20. coprogen(Fe(III)) reductase
   2 coprogen + Reduced FMN → 2 coprogen unloaded (no Fe(III)) + 2 Fe2+ + FMN + 2 H+  (cytosol)

21. coprogen(Fe(III)) reductase
   2 coprogen + Reduced riboflavin → 2 coprogen unloaded (no Fe(III)) + 2 Fe2+ + 2 H+ + Riboflavin  (cytosol)

22. Copper (Cu +1) ABC transporter (periplasm), EC 3.6.3.54
   ATP [cytosol] + Cu+ [cytosol] + H2O [cytosol] → ADP [cytosol] + Cu+ [periplasm] + H+ [cytosol] + Phosphate [cytosol]
   Genes: copA [EcSMS35_0527]

23. Cuprous Oxidase (Cu+1), EC 1.16.3
   4 Cu+ + 4 H+ + O2 → 4 Cu2+ + 2 H2O  (periplasm)
   Genes: cueO [EcSMS35_0133]

24. copper transport in via permease (no H+)
   Cu2+ [periplasm] → Cu2+ [cytosol]
   Genes: zupT [EcSMS35_3337]

25. Copper (Cu+2) ABC transporter (periplasm), EC 3.6.3, 3.6.3.4
   ATP [cytosol] + Cu2+ [cytosol] + H2O [cytosol] → ADP [cytosol] + Cu2+ [periplasm] + H+ [cytosol] + Phosphate [cytosol]
   Genes: zntA [EcSMS35_3752]

26. Cyanide sulfurtransferase (periplasmic), EC 2.8.1.1
   Hydrogen cyanide + Thiosulfate → H+ + Sulfite + Thiocyanate  (periplasm)
   Genes: pspE [EcSMS35_1814]

27. FMNH2-dependent monooxygenase, EC 1.14.14.5
   Reduced FMN + Isethionic acid + O2 → FMN + Glycolaldehyde + H2O + H+ + Sulfite  (cytosol)
   Genes: ssuD [EcSMS35_2184]

28. FMNH2-dependent monooxygenase (methanesulfonate), EC 1.14.14.34, 1.14.14.5, 1.14.14.
   Reduced FMN + methanesulfonate + O2 → Formaldehyde + FMN + H2O + H+ + Sulfite  (cytosol)
   Genes: ssuD [EcSMS35_2184]

29. FMNH2-dependent monooxygenase (ethanesulfonate)
   ethanesulfonate + Reduced FMN + O2 → Acetaldehyde + FMN + H2O + H+ + Sulfite  (cytosol)
   Genes: ssuD [EcSMS35_2184]

30. FMNH2-dependent monooxygenase (butanesulfonate), EC 1.14.14.5
   butanesulfonate + Reduced FMN + O2 → Butanal + FMN + H2O + H+ + Sulfite  (cytosol)
   Genes: ssuD [EcSMS35_2184]

31. FMNH2-dependent monooxygenase (sulfoacetate)
   Reduced FMN + O2 + sulfoacetate → FMN + Glyoxylate + H2O + H+ + Sulfite  (cytosol)
   Genes: ssuD [EcSMS35_2184]

32. ferric 2,3-dihydroxybenzoylserine transport via ABC system (periplasm)
   ATP [cytosol] + ferric 2,3-dihydroxybenzoylserine [periplasm] + H2O [cytosol] → ADP [cytosol] + ferric 2,3-dihydroxybenzoylserine [cytosol] + H+ [cytosol] + Phosphate [cytosol]
   Genes: fepD [EcSMS35_0610] and fepB [EcSMS35_0612] and fepC [EcSMS35_0607] and fepG [EcSMS35_0609]

33. release of Fe(III) from ferric 2,3-dihydroxybenzoylserine
   ferric 2,3-dihydroxybenzoylserine → 2,3-dihydroxybenzoylserine + Fe3+  (cytosol)

34. ferric-dicitrate transport via ABC system (periplasm)
   ATP [cytosol] + Fe(III)hydroxamate [periplasm] + H2O [cytosol] → ADP [cytosol] + Fe(III)hydroxamate [cytosol] + H+ [cytosol] + Phosphate [cytosol]
   Genes: fhuC [EcSMS35_0163] and fhuB [EcSMS35_0165] and fhuD [EcSMS35_0164]

35. Fe(III)hydroxamate reductase
   FADH2 + 2 Fe(III)hydroxamate → FAD + 2 Fe2+ + 2 Fe(III)hydoxamate, unloaded + 2 H+  (cytosol)

36. Fe(III)hydroxamate unloaded secretion
   Fe(III)hydoxamate, unloaded [cytosol] + H+ [periplasm] → Fe(III)hydoxamate, unloaded [periplasm] + H+ [cytosol]

37. Fe(III)hydroxamate unloaded secretion (extracellular)
   Fe(III)hydoxamate, unloaded [periplasm] + H+ [periplasm] → Fe(III)hydoxamate, unloaded [extracellular space] + H+ [cytosol]

38. Fe(III) hydroxamate Fe-loading reaction (spontaneaous)
   Fe3+ + Fe(III)hydoxamate, unloaded → Fe(III)hydroxamate  (extracellular space)
   Genes: none (spontaneous)

39. Fe(III)hydroxamate reductase
   2 Fe(III)hydroxamate + Reduced FMN → 2 Fe2+ + 2 Fe(III)hydoxamate, unloaded + FMN + 2 H+  (cytosol)

40. Fe(III)hydroxamate reductase
   2 Fe(III)hydroxamate + Reduced riboflavin → 2 Fe2+ + 2 Fe(III)hydoxamate, unloaded + 2 H+ + Riboflavin  (cytosol)

41. ferrichrome transport via ABC system (periplasm), EC 3.6.3.34
   ATP [cytosol] + Ferrichrome [periplasm] + H2O [cytosol] → ADP [cytosol] + Ferrichrome [cytosol] + H+ [cytosol] + Phosphate [cytosol]
   Genes: fhuC [EcSMS35_0163] and fhuB [EcSMS35_0165] and fhuD [EcSMS35_0164]

42. Ferrichrome reductase
   FADH2 + 2 Ferrichrome → FAD + 2 Fe2+ + 2 Ferrichrome minus Fe(III) + 2 H+  (cytosol)

43. ferrichrome (minus Fe) secretion (to periplasm)
   Ferrichrome minus Fe(III) [cytosol] + H+ [periplasm] → Ferrichrome minus Fe(III) [periplasm] + H+ [cytosol]

44. ferrichrome (minus Fe) secretion (to extracellular)
   Ferrichrome minus Fe(III) [periplasm] + H+ [periplasm] → Ferrichrome minus Fe(III) [extracellular space] + H+ [cytosol]

45. ferrichrome Fe(III)-loading reaction (spontaneous)
   Fe3+ + Ferrichrome minus Fe(III) → Ferrichrome  (extracellular space)
   Genes: none (spontaneous)

46. Ferrichrome reductase
   2 Ferrichrome + Reduced FMN → 2 Fe2+ + 2 Ferrichrome minus Fe(III) + FMN + 2 H+  (cytosol)

47. Ferrichrome reductase
   2 Ferrichrome + Reduced riboflavin → 2 Fe2+ + 2 Ferrichrome minus Fe(III) + 2 H+ + Riboflavin  (cytosol)

48. Fe-enterobactin transport via ABC system (periplasm), EC 3.6.3.34
   ATP [cytosol] + Fe-enterobactin [periplasm] + H2O [cytosol] → ADP [cytosol] + Fe-enterobactin [cytosol] + H+ [cytosol] + Phosphate [cytosol]
   Genes: fepD [EcSMS35_0610] and fepB [EcSMS35_0612] and fepC [EcSMS35_0607] and fepG [EcSMS35_0609]

49. Enterochelin Esterase (Fe containing)
   Fe-enterobactin + 3 H2O → 3 2,3-dihydroxybenzoylserine + Fe3+ + 3 H+  (cytosol)
   Genes: fes [EcSMS35_0604]

50. Fe-enterobactin reduction (Fe(III)-unloading)
   FADH2 + 2 Fe-enterobactin → 2 Enterochelin + FAD + 2 Fe2+ + 2 H+  (cytosol)

51. Enterochelin Esterase, EC 3.1.1
   Enterochelin + 3 H2O → 3 2,3-dihydroxybenzoylserine + 3 H+  (cytosol)
   Genes: fes [EcSMS35_0604]

52. enterobactin hydrolase
   Enterochelin + H2O → 2-3-dihydroxybenzoylserine trimer  (cytosol)
   Genes: fes [EcSMS35_0604]

53. Fe-enterobactin reduction (Fe(III)-unloading)
   2 Fe-enterobactin + Reduced FMN → 2 Enterochelin + 2 Fe2+ + FMN + 2 H+  (cytosol)

54. Fe-enterobactin reduction (Fe(III)-unloading)
   2 Fe-enterobactin + Reduced riboflavin → 2 Enterochelin + 2 Fe2+ + 2 H+ + Riboflavin  (cytosol)

55. Enterochelin transport (secretion periplasm)
   Enterochelin [periplasm] + H+ [periplasm] → Enterochelin [extracellular space] + H+ [cytosol]
   Genes: tolC [EcSMS35_3330]

56. enterobactin Fe(III) binding (spontaneous)
   Enterochelin + Fe3+ → Fe-enterobactin  (extracellular space)
   Genes: none (spontaneous)

57. Enterochelin transport (secretion periplasm)
   Enterochelin [periplasm] + H+ [periplasm] → Enterochelin [extracellular space] + H+ [cytosol]
   Genes: tolC [EcSMS35_3330]

58. ferroxamine transport via ABC system (periplasm)
   ATP [cytosol] + ferroxamine [periplasm] + H2O [cytosol] → ADP [cytosol] + ferroxamine [cytosol] + H+ [cytosol] + Phosphate [cytosol]
   Genes: fhuC [EcSMS35_0163] and fhuB [EcSMS35_0165] and fhuD [EcSMS35_0164]

59. ferroxamine reductase
   FADH2 + 2 ferroxamine → FAD + 2 Fe2+ + 2 ferroxamine minus Fe(3) + 2 H+  (cytosol)
   Genes: fhuF [EcSMS35_4913]

60. ferroxamine (minus Fe3) secretion (to periplasm)
   ferroxamine minus Fe(3) [cytosol] + H+ [periplasm] → ferroxamine minus Fe(3) [periplasm] + H+ [cytosol]

61. ferroxamine (minus Fe3) secretion (to extracellular)
   ferroxamine minus Fe(3) [periplasm] + H+ [periplasm] → ferroxamine minus Fe(3) [extracellular space] + H+ [cytosol]

62. ferroxamine Fe3-loading reaction (spontaneous)
   Fe3+ + ferroxamine minus Fe(3) → ferroxamine  (extracellular space)
   Genes: none (spontaneous)

63. ferroxamine reductase
   2 ferroxamine + Reduced FMN → 2 Fe2+ + 2 ferroxamine minus Fe(3) + FMN + 2 H+  (cytosol)
   Genes: fhuF [EcSMS35_4913]

64. ferroxamine reductase
   2 ferroxamine + Reduced riboflavin → 2 Fe2+ + 2 ferroxamine minus Fe(3) + 2 H+ + Riboflavin  (cytosol)
   Genes: fhuF [EcSMS35_4913]

65. Hydrogen sulfide oxidation
   Hydrogen sulfide + 2 O2 → 2 H+ + Sulfate  (cytosol)

66. Mercury (Hg+2) ABC transporter (periplasm)
   ATP [cytosol] + H2O [cytosol] + Hg2+ [cytosol] → ADP [cytosol] + H+ [cytosol] + Hg2+ [periplasm] + Phosphate [cytosol]
   Genes: zntA [EcSMS35_3752]

67. mercury (Hg+2) transport out via proton antiport (periplasm)
   H+ [periplasm] + Hg2+ [cytosol] → H+ [cytosol] + Hg2+ [periplasm]
   Genes: fieF [EcSMS35_4355]

68. magnesium (Mg+2) transport in/out via proton antiport (periplasm)
   2 H+ [cytosol] + magnesium [periplasm] ⇌ 2 H+ [periplasm] + magnesium [cytosol]

69. magnesium (+2) transport in via diffusion
   magnesium [periplasm] → magnesium [cytosol]
   Genes: corA [EcSMS35_4183]

70. Magnesium (Mg+2) ABC transporter (ubtake, periplasm), EC 3.6.3.2
   ATP [cytosol] + H2O [cytosol] + magnesium [periplasm] → ADP [cytosol] + H+ [cytosol] + magnesium [cytosol] + Phosphate [cytosol]
   Genes: mgtA [EcSMS35_4723]

71. molybdate transport via ABC system (periplasm), EC 3.6.3.29
   ATP [cytosol] + H2O [cytosol] + Molybdate [periplasm] → ADP [cytosol] + H+ [cytosol] + Molybdate [cytosol] + Phosphate [cytosol]
   Genes: (cysW [EcSMS35_2578] and cysA [EcSMS35_2577] and cysT [EcSMS35_2579] and sbp [EcSMS35_4357]) or (modB [EcSMS35_0787] and modA [EcSMS35_0786] and modC [EcSMS35_0788]) or (cysT [EcSMS35_2579] and cysA [EcSMS35_2577] and cysP [EcSMS35_2580] and cysW [EcSMS35_2578])

72. nitrious oxide transport (diffusion)
   Nitrous oxide [periplasm] ⇌ Nitrous oxide [cytosol]
   Genes: none (spontaneous)

73. sodium proton antiporter (H:NA is 1.5) (periplasm)
   3 H+ [periplasm] + 2 Sodium [cytosol] → 3 H+ [cytosol] + 2 Sodium [periplasm]
   Genes: nhaB [EcSMS35_1963]

74. sodium proton antiporter (H:NA is 2) (periplasm)
   2 H+ [periplasm] + Sodium [cytosol] → 2 H+ [cytosol] + Sodium [periplasm]
   Genes: nhaA [EcSMS35_0017]

75. sodium transport out via proton antiport (cytoplasm to periplasm)
   H+ [periplasm] + Sodium [cytosol] → H+ [cytosol] + Sodium [periplasm]
   Genes: mdfA [EcSMS35_0869] or EcSMS35_1924

76. ammonia reversible transport (periplasm)
   Ammonium [periplasm] ⇌ Ammonium [cytosol]
   Genes: amt [EcSMS35_0495] (can also be spontaneous)

77. NO transport (diffusion)
   Nitric oxide [periplasm] ⇌ Nitric oxide [cytosol]
   Genes: none (spontaneous)

78. o2 transport via diffusion (periplasm)
   O2 [periplasm] ⇌ O2 [cytosol]
   Genes: none (spontaneous)

79. phosphate reversible transport via symport (periplasm)
   H+ [periplasm] + Phosphate [periplasm] ⇌ H+ [cytosol] + Phosphate [cytosol]
   Genes: pitB [EcSMS35_3272]

80. phosphate transport via ABC system (uptake, periplasm), EC 3.6.3.27
   ATP [cytosol] + H2O [cytosol] + Phosphate [periplasm] → ADP [cytosol] + H+ [cytosol] + 2 Phosphate [cytosol]
   Genes: pstC [EcSMS35_4091] and pstA [EcSMS35_4090] and pstB [EcSMS35_4089] and pstS [EcSMS35_4092]

81. Salmochelin s2 Fe III transport via ABC system periplasm
   ATP [cytosol] + H2O [cytosol] + Salmochelin-S2-Fe-III [periplasm] → ADP [cytosol] + H+ [cytosol] + Phosphate [cytosol] + Salmochelin-S2-Fe-III [cytosol]
   Genes: fepD [EcSMS35_0610] and fepB [EcSMS35_0612] and fepC [EcSMS35_0607] and fepG [EcSMS35_0609]

82. Salmochelin s2 Fe III sequestration
   Fe3+ + Salmochelin-S2 → Salmochelin-S2-Fe-III  (extracellular space)
   Genes: none (spontaneous)

83. Salmochelin S4 Fe III transport via ABC system periplasm
   ATP [cytosol] + H2O [cytosol] + Salmochelin-S4-Fe-III [periplasm] → ADP [cytosol] + H+ [cytosol] + Phosphate [cytosol] + Salmochelin-S4-Fe-III [cytosol]
   Genes: fepD [EcSMS35_0610] and fepB [EcSMS35_0612] and fepC [EcSMS35_0607] and fepG [EcSMS35_0609]

84. Salmochelin S4 Fe III binding spontaneous
   Fe3+ + Salmochelin-S4 → Salmochelin-S4-Fe-III  (extracellular space)
   Genes: none (spontaneous)

85. selenate transport via proton symport (periplasm)
   2 H+ [periplasm] + Selenate [periplasm] → 2 H+ [cytosol] + Selenate [cytosol]
   Genes: cysT [EcSMS35_2579] and cysA [EcSMS35_2577] and cysP [EcSMS35_2580] and cysW [EcSMS35_2578]

86. selenate reductase
   Menaquinol 8 + Selenate → H2O + Menaquinone 8 + selenite  (cytosol)
   Genes: dmsB_1 [EcSMS35_1611] and ynfE [EcSMS35_1613] and ynfF and dmsC2 [EcSMS35_1610]

87. selenate glutathione reductase
   4 Reduced glutathione + 2 H+ + selenite → Selenodiglutathione + Oxidized glutathione + 3 H2O  (cytosol)

88. selenate glutathione reductase II
   Selenodiglutathione + H+ + NADPH → Glutathiolselenolate + Reduced glutathione + NADP+  (cytosol)

89. selenate glutathione reductase III
   Glutathiolselenolate + NADPH → Reduced glutathione + NADP+ + Selenide  (cytosol)

90. arsenate reductase, EC 1.20.4.1
   arsenate + 2 Reduced glutathione → arsenite + Oxidized glutathione + H2O  (cytosol)
   Genes: arsC [EcSMS35_3795] and grxB [EcSMS35_2065]

91. selenite transport via proton symport (periplasm)
   H+ [periplasm] + selenite [periplasm] → H+ [cytosol] + selenite [cytosol]
   Genes: cysT [EcSMS35_2579] and cysA [EcSMS35_2577] and cysP [EcSMS35_2580] and cysW [EcSMS35_2578]

92. SO2 transport via diffusion (periplasm)
   sulfur dioxide [periplasm] ⇌ sulfur dioxide [cytosol]
   Genes: none (spontaneous)

93. sulfate transport in via proton symport (periplasm to cytoplasm)
   H+ [periplasm] + Sulfate [periplasm] → H+ [cytosol] + Sulfate [cytosol]
   Genes: ychM [EcSMS35_1936]

94. sulfate transport via ABC system (periplasm), EC 3.6.3.25
   ATP [cytosol] + H2O [cytosol] + Sulfate [periplasm] → ADP [cytosol] + H+ [cytosol] + Phosphate [cytosol] + Sulfate [cytosol]
   Genes: (modB [EcSMS35_0787] and modA [EcSMS35_0786] and modC [EcSMS35_0788]) or (cysT [EcSMS35_2579] and cysA [EcSMS35_2577] and cysP [EcSMS35_2580] and cysW [EcSMS35_2578]) or (cysW [EcSMS35_2578] and cysA [EcSMS35_2577] and cysT [EcSMS35_2579] and sbp [EcSMS35_4357])

95. thiosulfate transport via ABC system (periplasm), EC 3.6.3.25
   ATP [cytosol] + H2O [cytosol] + Thiosulfate [periplasm] → ADP [cytosol] + H+ [cytosol] + Phosphate [cytosol] + Thiosulfate [cytosol]
   Genes: (cysT [EcSMS35_2579] and cysA [EcSMS35_2577] and cysP [EcSMS35_2580] and cysW [EcSMS35_2578]) or (cysW [EcSMS35_2578] and cysA [EcSMS35_2577] and cysT [EcSMS35_2579] and sbp [EcSMS35_4357])

96. tungstate transport via ABC system (periplasm), EC 3.6.3.55
   ATP [cytosol] + H2O [cytosol] + tungstate [periplasm] → ADP [cytosol] + H+ [cytosol] + Phosphate [cytosol] + tungstate [cytosol]
   Genes: modB [EcSMS35_0787] and modA [EcSMS35_0786] and modC [EcSMS35_0788]

97. Cadmium (Cd+2) ABC transporter (periplasm), EC 3.6.3.3, 3.6.3.46
   ATP [cytosol] + Cadmium [cytosol] + H2O [cytosol] → ADP [cytosol] + Cadmium [periplasm] + H+ [cytosol] + Phosphate [cytosol]
   Genes: zntA [EcSMS35_3752]

98. cadmium (+2) transport in via permease (no H+)
   Cadmium [periplasm] → Cadmium [cytosol]
   Genes: zupT [EcSMS35_3337]

99. cadmium (Cd+2) transport out via proton antiport (periplasm)
   Cadmium [cytosol] + H+ [periplasm] → Cadmium [periplasm] + H+ [cytosol]
   Genes: fieF [EcSMS35_4355]

100. Cobalt (Co+2) ABC transporter (periplasm)
   ATP [cytosol] + Co2+ [cytosol] + H2O [cytosol] → ADP [cytosol] + Co2+ [periplasm] + H+ [cytosol] + Phosphate [cytosol]
   Genes: zntA [EcSMS35_3752]

101. cobalt transport in via permease (no H+)
   Co2+ [periplasm] → Co2+ [cytosol]
   Genes: zupT [EcSMS35_3337] or corA [EcSMS35_4183]

102. cobalt (Co+2) transport out via proton antiport (periplasm)
   Co2+ [cytosol] + H+ [periplasm] → Co2+ [periplasm] + H+ [cytosol]
   Genes: fieF [EcSMS35_4355]

103. Potassium ABC transporter (periplasm), EC 3.6.3.10, 3.6.3.12
   ATP [cytosol] + H2O [cytosol] + potassium [periplasm] → ADP [cytosol] + H+ [cytosol] + potassium [cytosol] + Phosphate [cytosol]
   Genes: kdpB [EcSMS35_0719] and kdpA [EcSMS35_0720] and kdpC [EcSMS35_0718]

104. potassium transport out via proton antiport (periplasm)
   H+ [periplasm] + potassium [cytosol] → H+ [cytosol] + potassium [periplasm]
   Genes: kefB [EcSMS35_3632] or EcSMS35_1924 or mdfA [EcSMS35_0869] or kefC [EcSMS35_0049]

105. potassium transport in via proton symport (periplasm)
   H+ [periplasm] + potassium [periplasm] → H+ [cytosol] + potassium [cytosol]
   Genes: kch [EcSMS35_1890] or (trkA [EcSMS35_3585] and sapD [EcSMS35_1831] and trkH [EcSMS35_4230]) or kup [EcSMS35_4115]

106. manganese (Mn+2) transport out via proton antiport (periplasm)
   H+ [periplasm] + Mn2+ [cytosol] → H+ [cytosol] + Mn2+ [periplasm]
   Genes: fieF [EcSMS35_4355]

107. manganese transport in via permease (no H+)
   Mn2+ [periplasm] → Mn2+ [cytosol]
   Genes: zupT [EcSMS35_3337]

108. Manganese Mn2 transport via ABC system periplasm, EC 3.6.3.35
   ATP [cytosol] + H2O [cytosol] + Mn2+ [periplasm] → ADP [cytosol] + H+ [cytosol] + Mn2+ [cytosol] + Phosphate [cytosol]
   Genes: sitC_2 [EcSMS35_3172] and sitA_2 [EcSMS35_3170] and sitB_2 [EcSMS35_3171] and sitD_2 [EcSMS35_3173]

109. Nickle (Ni+2) ABC transporter (periplasm), EC 3.6.3.24
   ATP [cytosol] + H2O [cytosol] + nickel [cytosol] → ADP [cytosol] + H+ [cytosol] + nickel [periplasm] + Phosphate [cytosol]
   Genes: zntA [EcSMS35_3752]

110. nickel (+2) transport in via permease (no H+)
   nickel [periplasm] → nickel [cytosol]
   Genes: corA [EcSMS35_4183]

111. nickle (Ni+2) transport out via proton antiport (periplasm)
   H+ [periplasm] + nickel [cytosol] → H+ [cytosol] + nickel [periplasm]
   Genes: fieF [EcSMS35_4355]

112. nickel transport via ABC system (uptake, periplasm), EC 3.6.3.24
   ATP [cytosol] + H2O [cytosol] + nickel [periplasm] → ADP [cytosol] + H+ [cytosol] + nickel [cytosol] + Phosphate [cytosol]
   Genes: (nikD [EcSMS35_3763] and nikB [EcSMS35_3761] and nikA [EcSMS35_3760] and nikC [EcSMS35_3762] and nikE [EcSMS35_3764]) or mgtA [EcSMS35_4723]

113. nitrite transport in via proton symport, reversible (periplasm)
   H+ [periplasm] + Nitrite [periplasm] ⇌ H+ [cytosol] + Nitrite [cytosol]
   Genes: nirC [EcSMS35_3649] or narK [EcSMS35_1916]

114. nitrate transport in via nitrite antiport (periplasm)
   Nitrite [cytosol] + Nitrate [periplasm] → Nitrite [periplasm] + Nitrate [cytosol]
   Genes: narK [EcSMS35_1916] or narU [EcSMS35_1705]

115. Zinc (Zn+2) ABC transporter, efflux (periplasm), EC 3.6.3.5
   ATP [cytosol] + H2O [cytosol] + Zinc [cytosol] → ADP [cytosol] + H+ [cytosol] + Phosphate [cytosol] + Zinc [periplasm]
   Genes: zntA [EcSMS35_3752]

116. zinc transport in via permease (no H+)
   Zinc [periplasm] → Zinc [cytosol]
   Genes: zupT [EcSMS35_3337]

117. zinc (Zn+2) transport out via proton antiport (periplasm)
   H+ [periplasm] + Zinc [cytosol] → H+ [cytosol] + Zinc [periplasm]
   Genes: fieF [EcSMS35_4355]

118. zinc (Zn+2) transport via ABC system (periplasm), EC 3.6.3.5
   ATP [cytosol] + H2O [cytosol] + Zinc [periplasm] → ADP [cytosol] + H+ [cytosol] + Phosphate [cytosol] + Zinc [cytosol]
   Genes: znuB [EcSMS35_1327] and znuA [EcSMS35_1329] and znuC [EcSMS35_1328]

Genes: cusB, cusC, cusF, cusA, arsC, grxB, EcSMS35_1924, EcSMS35_3492, zntA, fieF, zupT, clcA, EcSMS35_1607, corA, cueO, copA, pspE, fes, ssuD, feoB, mntH, fepD, fepB, fepC, fepG, fhuC, fhuB, fhuD, tolC, fhuF, kdpB, kdpA, kdpC, kch, trkA, sapD, trkH, kup, kefB, mdfA, kefC, mgtA, sitC_2, sitA_2, sitB_2, sitD_2, cysW, cysA, cysT, sbp, modB, modA, modC, cysP, nhaB, nhaA, amt, nikD, nikB, nikA, nikC, nikE, nirC, narK, narU, pitB, pstC, pstA, pstB, pstS, dmsB_1, ynfE, ynfF, dmsC2, ychM, znuB, znuA, znuC

Subsystem: Inorganic Ion Transport and Metabolism